One subsystem of AGORA2 Fusobacterium necrophorum subsp funduliforme ATCC 51357, a genome-scale metabolic model of Fusobacterium necrophorum subsp funduliforme ATCC 51357, version 2.01: 4 reactions and 5 genes.

- ATP + D-Galactose → ADP + D-galactopyranose 1-phosphate + H+ in the cytosol. Galactokinase (EC 2.7.1.6), encoded by HMPREF1049_RS05170.
- D-galactopyranose 1-phosphate + H+ + UTP ⇌ Diphosphate + UDP-D-galactose(2-) in the cytosol. Galactose-1-Phosphate Uridylyltransferase (EC 2.7.7.10, 2.7.7.64), encoded by HMPREF1049_RS05165.
- UDPglucose ⇌ UDP-D-galactose(2-) in the cytosol. UDPglucose 4-Epimerase (EC 5.1.3.2), encoded by HMPREF1049_RS05160 or HMPREF1049_RS06640.
- D-Glucose 1-phosphate + H+ + UTP ⇌ Diphosphate + UDPglucose in the cytosol. UTP-Glucose-1-Phosphate Uridylyltransferase (EC 2.7.7.9), encoded by HMPREF1049_RS01450.

Genes: HMPREF1049_RS05170, HMPREF1049_RS05165, HMPREF1049_RS01450, HMPREF1049_RS05160, HMPREF1049_RS06640

Subsystem: Galactose metabolism